A KEGG organism pathway
Organism: Luteimonas sp. JM171 (Prokaryotes > Bacteria > other Gammaproteobacteria > Luteimonas)
Genes are placed on KEGG's reference pathway by orthology. The organism may not use every step.
Only part of this genome's gene assignments is listed here.

[Reactions]
  Hydrogen peroxide <=> Oxygen. 2 Hydrogen peroxide <=> Oxygen + 2 H2O (R00009, EC 1.11.1.6). Catalysed by catalase: BGP89_03300.
  Glycine <=> L-Serine. 5,10-Methylenetetrahydrofolate + Glycine + H2O <=> Tetrahydrofolate + L-Serine (R00945, EC 2.1.2.1). Catalysed by glycine hydroxymethyltransferase: glyA (BGP89_01895).
  Glycine <=> Ammonia. Glycine + Tetrahydrofolate + NAD+ <=> 5,10-Methylenetetrahydrofolate + Ammonia + CO2 + NADH + H+ (R01221, EC 1.4.1.27). Catalysed by glycine cleavage system T protein (aminomethyltransferase): gcvT (BGP89_02040).
  GTP <=> 2,5-Diamino-6-(5-phospho-D-ribosylamino)pyrimidin-4(3H)-one. GTP + 4 H2O <=> Formate + 2,5-Diamino-6-(5-phospho-D-ribosylamino)pyrimidin-4(3H)-one + 2 Orthophosphate (R00425, EC 3.5.4.25). Catalysed by 3,4-dihydroxy 2-butanone 4-phosphate synthase / GTP cyclohydrolase II: BGP89_01875.
  D-Ribulose 5-phosphate <=> L-3,4-Dihydroxybutan-2-one 4-phosphate. D-Ribulose 5-phosphate <=> L-3,4-Dihydroxybutan-2-one 4-phosphate + Formate (R07281, EC 4.1.99.12). Catalysed by 3,4-dihydroxy 2-butanone 4-phosphate synthase / GTP cyclohydrolase II: BGP89_01875.
  5-Methoxy-2-methyl-3-(all-trans-polyprenyl)benzene-1,4-diol <=> 3-Demethylubiquinol. 5-Methoxy-2-methyl-3-(all-trans-polyprenyl)benzene-1,4-diol + Reduced acceptor + Oxygen <=> 3-Demethylubiquinol + Acceptor + H2O (R12067, EC 1.14.99.60). Catalysed by 3-demethoxyubiquinol 3-hydroxylase: BGP89_01190.
  4-Phospho-L-aspartate <=> L-Aspartate 4-semialdehyde. L-Aspartate 4-semialdehyde + Orthophosphate + NADP+ <=> 4-Phospho-L-aspartate + NADPH + H+ (R02291, EC 1.2.1.11). Catalysed by aspartate-semialdehyde dehydrogenase: BGP89_11080.
  Shikimate <=> Shikimate 3-phosphate. ATP + Shikimate <=> ADP + Shikimate 3-phosphate (R02412, EC 2.7.1.71). Catalysed by shikimate kinase: aroK (BGP89_07805).
  5-O-(1-Carboxyvinyl)-3-phosphoshikimate <=> Chorismate. 5-O-(1-Carboxyvinyl)-3-phosphoshikimate <=> Chorismate + Orthophosphate (R01714, EC 4.2.3.5). Catalysed by chorismate synthase: BGP89_11075.
  Acetyl-CoA + Oxaloacetate <=> Citrate. Citrate + CoA <=> Acetyl-CoA + H2O + Oxaloacetate (R00351, EC 2.3.3.1, 2.3.3.5). Catalysed by citrate synthase: BGP89_00645, BGP89_07430; 2-methylcitrate synthase: BGP89_00635.
  (S)-Malate <=> Glyoxylate. (S)-Malate + CoA <=> Acetyl-CoA + H2O + Glyoxylate (R00472, EC 2.3.3.9). Catalysed by malate synthase: BGP89_04235.
  L-Glutamine <=> Carbamoyl phosphate. 2 ATP + L-Glutamine + HCO3- + H2O <=> 2 ADP + Orthophosphate + L-Glutamate + Carbamoyl phosphate (R00575, EC 6.3.5.5). Catalysed by carbamoyl-phosphate synthase small subunit: BGP89_12600.
  L-Citrulline <=> N-(L-Arginino)succinate. ATP + L-Citrulline + L-Aspartate <=> AMP + Diphosphate + N-(L-Arginino)succinate (R01954, EC 6.3.4.5). Catalysed by argininosuccinate synthase: BGP89_10875.
  Chorismate <=> Anthranilate. Chorismate + Ammonia <=> Anthranilate + Pyruvate + H2O (R00985, EC 4.1.3.27). Catalysed by anthranilate synthase component I: BGP89_06860.
  Chorismate <=> Anthranilate. Chorismate + L-Glutamine <=> Anthranilate + Pyruvate + L-Glutamate (R00986, EC 4.1.3.27). Catalysed by anthranilate synthase component I: BGP89_06860.
  dTDP-glucose <=> dTDP-4-oxo-6-deoxy-D-glucose. dTDP-glucose <=> dTDP-4-oxo-6-deoxy-D-glucose + H2O (R06513, EC 4.2.1.46). Catalysed by dTDP-glucose 4,6-dehydratase: BGP89_07100.
  O-Acetyl-L-serine + Hydrogen sulfide <=> L-Cysteine. O-Acetyl-L-serine + Hydrogen sulfide <=> L-Cysteine + Acetate (R00897, EC 2.5.1.47). Catalysed by cysteine synthase: BGP89_07575.
  Acetyl-CoA <=> Malonyl-CoA. ATP + Acetyl-CoA + HCO3- <=> ADP + Orthophosphate + Malonyl-CoA (R00742, EC 6.4.1.2). Catalysed by acetyl-CoA carboxylase carboxyl transferase subunit beta: BGP89_11110.
  Malonyl-CoA <=> Dodecanoyl-[acyl-carrier protein]. Malonyl-CoA + Acetyl-CoA <=> Dodecanoyl-[acyl-carrier protein] (R11671). Catalysed by 3-oxoacyl-[acyl-carrier protein] reductase: BGP89_06025.
  2-Oxoglutarate <=> Succinyl-CoA. 2-Oxoglutarate + CoA + NAD+ <=> Succinyl-CoA + CO2 + NADH + H+ (R08549, EC 1.2.1.105). Catalysed by 2-oxoglutarate dehydrogenase E2 component (dihydrolipoamide succinyltransferase): BGP89_12985.
  L-Glutamate <=> N-Acetyl-L-glutamate. Acetyl-CoA + L-Glutamate <=> CoA + N-Acetyl-L-glutamate (R00259, EC 2.3.1.1). Catalysed by bifunctional N-acetylglutamate synthase/kinase: BGP89_10885.
  N-Acetyl-L-glutamate <=> N-Acetyl-L-glutamate 5-phosphate. ATP + N-Acetyl-L-glutamate <=> ADP + N-Acetyl-L-glutamate 5-phosphate (R02649, EC 2.7.2.8). Catalysed by bifunctional N-acetylglutamate synthase/kinase: BGP89_10885.
  Heme <=> Heme O. Heme + H2O + trans,trans-Farnesyl diphosphate <=> Heme O + Diphosphate (R07411, EC 2.5.1.141). Catalysed by heme o synthase: BGP89_03960.
  Heme O <=> Heme A. Heme O + H2O + 2 Acceptor <=> Heme A + 2 Reduced acceptor (R07412, EC 1.17.99.9). Catalysed by heme a synthase: BGP89_03965.
  3-Phospho-D-glycerate <=> 3-Phosphonooxypyruvate. 3-Phospho-D-glycerate + NAD+ <=> 3-Phosphonooxypyruvate + NADH + H+ (R01513, EC 1.1.1.95). Catalysed by D-3-phosphoglycerate dehydrogenase / 2-oxoglutarate reductase: BGP89_05930.
  L-Cystathionine <=> L-Homocysteine. L-Cystathionine + H2O <=> L-Homocysteine + Ammonia + Pyruvate (R01286, EC 4.4.1.13). Catalysed by cysteine-S-conjugate beta-lyase: BGP89_01855.
  2-Phospho-D-glycerate <=> 3-Phospho-D-glycerate (R01518, EC 5.4.2.12). Catalysed by 2,3-bisphosphoglycerate-independent phosphoglycerate mutase: BGP89_04035.
  Ammonia <=> L-Glutamine. L-Glutamine + H2O <=> L-Glutamate + Ammonia (R00256, EC 6.3.5.5). Catalysed by carbamoyl-phosphate synthase small subunit: BGP89_12600.
  CDP-diacylglycerol <=> Phosphatidylserine. CDP-diacylglycerol + L-Serine <=> CMP + Phosphatidylserine (R01800, EC 2.7.8.8). Catalysed by CDP-diacylglycerol---serine O-phosphatidyltransferase: BGP89_02160.
  Phosphatidylcholine <=> (9Z,12Z,15Z)-Octadecatrienoic acid. Phosphatidylcholine + H2O <=> 1-Acyl-sn-glycero-3-phosphocholine + (9Z,12Z,15Z)-Octadecatrienoic acid (R07859, EC 3.1.1.4). Catalysed by phospholipase A1/A2: BGP89_09795.
  Phosphatidylcholine <=> (9Z,12Z,15Z)-Octadecatrienoic acid. Phosphatidylcholine + H2O <=> 2-Acyl-sn-glycero-3-phosphocholine + (9Z,12Z,15Z)-Octadecatrienoic acid (R07860, EC 3.1.1.32). Catalysed by phospholipase A1/A2: BGP89_09795.
  N-Acetyl-L-glutamate 5-semialdehyde <=> N-Acetyl-L-glutamate 5-phosphate. N-Acetyl-L-glutamate 5-semialdehyde + Orthophosphate + NADP+ <=> N-Acetyl-L-glutamate 5-phosphate + NADPH + H+ (R03443, EC 1.2.1.38). Catalysed by N-acetyl-gamma-glutamyl-phosphate reductase: BGP89_10890.
  2-Polyprenyl-3-methyl-6-methoxy-1,4-benzoquinone <=> 2-Polyprenyl-3-methyl-5-hydroxy-6-methoxy-1,4-benzoquinone. 2-Polyprenyl-3-methyl-6-methoxy-1,4-benzoquinone + Reduced acceptor + Oxygen <=> 2-Polyprenyl-3-methyl-5-hydroxy-6-methoxy-1,4-benzoquinone + Acceptor + H2O (R08775, EC 1.14.13.-). Catalysed by 3-demethoxyubiquinol 3-hydroxylase: BGP89_01190.
  D-Fructose 6-phosphate <=> D-Fructose 1,6-bisphosphate. ATP + D-Fructose 6-phosphate <=> ADP + D-Fructose 1,6-bisphosphate (R00756, EC 2.7.1.11). Catalysed by ATP-dependent phosphofructokinase / diphosphate-dependent phosphofructokinase: BGP89_07230.
  D-Glyceraldehyde 3-phosphate <=> 3-Phospho-D-glyceroyl phosphate. D-Glyceraldehyde 3-phosphate + Orthophosphate + NAD+ <=> 3-Phospho-D-glyceroyl phosphate + NADH + H+ (R01061, EC 1.2.1.12). Catalysed by glyceraldehyde 3-phosphate dehydrogenase (phosphorylating): BGP89_07550.
  D-Glyceraldehyde 3-phosphate + D-Fructose 6-phosphate <=> D-Erythrose 4-phosphate + D-Xylulose 5-phosphate. D-Fructose 6-phosphate + D-Glyceraldehyde 3-phosphate <=> D-Erythrose 4-phosphate + D-Xylulose 5-phosphate (R01067, EC 2.2.1.1). Catalysed by transketolase: BGP89_07505.
  D-Glyceraldehyde 3-phosphate + Sedoheptulose 7-phosphate <=> D-Xylulose 5-phosphate + D-Ribose 5-phosphate. Sedoheptulose 7-phosphate + D-Glyceraldehyde 3-phosphate <=> D-Ribose 5-phosphate + D-Xylulose 5-phosphate (R01641, EC 2.2.1.1). Catalysed by transketolase: BGP89_07505.
  D-Fructose 6-phosphate <=> D-Fructose 1,6-bisphosphate. Diphosphate + D-Fructose 6-phosphate <=> Orthophosphate + D-Fructose 1,6-bisphosphate (R00764, EC 2.7.1.90). Catalysed by ATP-dependent phosphofructokinase / diphosphate-dependent phosphofructokinase: BGP89_07230.
  2-Oxoadipate <=> Glutaryl-CoA. 2-Oxoadipate + CoA + NAD+ <=> Glutaryl-CoA + CO2 + NADH + H+ (R01933, EC 1.2.1.-). Catalysed by 2-oxoglutarate dehydrogenase E2 component (dihydrolipoamide succinyltransferase): BGP89_12985.
  L-Arginine <=> Urea + L-Ornithine. L-Arginine + H2O <=> L-Ornithine + Urea (R00551, EC 3.5.3.1). Catalysed by arginase: BGP89_06695.
  L-Arginine <=> Agmatine. L-Arginine <=> Agmatine + CO2 (R00566, EC 4.1.1.19). Catalysed by arginine decarboxylase: BGP89_04175.
  Isocitrate <=> 2-Oxoglutarate. Isocitrate + NAD+ <=> 2-Oxoglutarate + CO2 + NADH + H+ (R00709, EC 1.1.1.41). Catalysed by isocitrate dehydrogenase (NAD+): BGP89_00105.
  Isocitrate <=> Oxalosuccinate. Isocitrate + NADP+ <=> Oxalosuccinate + NADPH + H+ (R01899, EC 1.1.1.42). Catalysed by isocitrate dehydrogenase: BGP89_05175.
  Oxalosuccinate <=> 2-Oxoglutarate. Oxalosuccinate <=> 2-Oxoglutarate + CO2 (R00268, EC 1.1.1.42). Catalysed by isocitrate dehydrogenase: BGP89_05175.
  (S)-Malate <=> Fumarate. (S)-Malate <=> Fumarate + H2O (R01082, EC 4.2.1.2). Catalysed by fumarate hydratase, class II: aspA (BGP89_12955).
  Succinate <=> Succinyl-CoA. ATP + Succinate + CoA <=> ADP + Orthophosphate + Succinyl-CoA (R00405, EC 6.2.1.5). Catalysed by succinyl-CoA synthetase beta subunit: BGP89_02110.
  Succinate <=> Succinyl-CoA. Succinyl-CoA + Acetate <=> Acetyl-CoA + Succinate (R10343, EC 2.8.3.18). Catalysed by succinyl-CoA:acetate CoA-transferase: BGP89_03475.
  Aminofructose 6-phosphate <=> Iminoerythrose 4-phosphate. Aminofructose 6-phosphate + D-Ribose 5-phosphate <=> Iminoerythrose 4-phosphate + Sedoheptulose 7-phosphate (R06590, EC 2.2.1.1). Catalysed by transketolase: BGP89_07505.
  Xanthosine 5'-phosphate <=> Xanthosine. Xanthosine 5'-phosphate + H2O <=> Xanthosine + Orthophosphate (R02719, EC 3.1.3.5). Catalysed by 5'/3'-nucleotidase: BGP89_08430.
  Sulfate <=> Adenylyl sulfate. ATP + Sulfate <=> Diphosphate + Adenylyl sulfate (R00529, EC 2.7.7.4). Catalysed by sulfate adenylyltransferase subunit 2: BGP89_07055.
  (S)-3-Hydroxybutanoyl-CoA <=> Crotonoyl-CoA. (S)-3-Hydroxybutanoyl-CoA <=> Crotonoyl-CoA + H2O (R03026, EC 4.2.1.150). Catalysed by short-chain-enoyl-CoA hydratase: BGP89_08660.
  5-Phosphoribosylamine <=> 5'-Phosphoribosylglycinamide. ATP + 5-Phosphoribosylamine + Glycine <=> ADP + Orthophosphate + 5'-Phosphoribosylglycinamide (R04144, EC 6.3.4.13). Catalysed by phosphoribosylamine---glycine ligase: BGP89_02780.
  5'-Phosphoribosylglycinamide <=> 5'-Phosphoribosyl-N-formylglycinamide. 10-Formyltetrahydrofolate + 5'-Phosphoribosylglycinamide <=> Tetrahydrofolate + 5'-Phosphoribosyl-N-formylglycinamide (R04325, EC 2.1.2.2). Catalysed by phosphoribosylglycinamide formyltransferase 1: BGP89_08000.
  alpha,alpha'-Trehalose 6-phosphate <=> alpha,alpha-Trehalose. alpha,alpha'-Trehalose 6-phosphate + H2O <=> alpha,alpha-Trehalose + Orthophosphate (R02778, EC 3.1.3.12). Catalysed by trehalose 6-phosphate phosphatase: BGP89_01720.
  (S)-3-Methyl-2-oxopentanoic acid + Enzyme N6-(lipoyl)lysine <=> [Dihydrolipoyllysine-residue (2-methylpropanoyl)transferase] S-(2-methylbutanoyl)dihydrolipoyllysine + CO2 (R04225, EC 1.2.4.4). Catalysed by 2-oxoisovalerate dehydrogenase E1 component subunit alpha: BGP89_06735; 2-oxoisovalerate dehydrogenase E1 component subunit beta: BGP89_06730.

[Other genes on the map]
  BGP89_08275: hypothetical protein [K08973; EC 1.3.99.-]

Name of this pathway: Biosynthesis of secondary metabolites - Luteimonas sp. JM171
KEGG pathway luj01110
Class: Pathway map

[Modules complete in this genome]
  Shikimate pathway, phosphoenolpyruvate + erythrose-4P => chorismate (M00022)
  Riboflavin biosynthesis, plants and bacteria, GTP => riboflavin/FMN/FAD (M00125)
  Glyoxylate cycle (M00012)
  dTDP-L-Rha biosynthesis, Glc-1P => dTDP-L-Rha (M00793)
